L-tyrosine degradation I in Pseudomonas mandelii
Subsystem of Pseudomonas_mandelii (AuReMe/HoloInteract), a genome-scale metabolic model of Pseudomonas mandelii. It holds 4 reactions and 4 genes.

- 3-(4-hydroxyphenyl)pyruvate + dioxygen → CO2 + homogentisate in the cytosol. 4-hydroxyphenylpyruvate dioxygenase, encoded by K3369_RS16495.
- dioxygen + homogentisate → H+ + 4-maleyl-acetoacetate in the cytosol. homogentisate 1,2-dioxygenase, encoded by K3369_RS05605.
- 4-maleyl-acetoacetate → 4-fumaryl-acetoacetate in the cytosol. maleylacetoacetate isomerase, encoded by K3369_RS05615.
- 4-fumaryl-acetoacetate + H2O → fumarate + acetoacetate + H+ in the cytosol. fumarylacetoacetase, encoded by K3369_RS05610.